Carbon metabolism - Staphylococcus epidermidis SEI
KEGG pathway seps01200
Organism: Staphylococcus epidermidis SEI (Prokaryotes > Bacteria > Bacilli > Staphylococcus)
Derived from the reference map by orthology, which does not show that the pathway is active here.
Class: Pathway map

[Pentose phosphate pathway (Pentose phosphate cycle) (module M00004, complete in this genome)]
Step 1: beta-D-Glucose 6-phosphate => D-Glucono-1,5-lactone 6-phosphate. beta-D-Glucose 6-phosphate + NADP+ <=> D-Glucono-1,5-lactone 6-phosphate + NADPH + H+ (R02736, EC 1.1.1.363, 1.1.1.49). Catalysed by glucose-6-phosphate 1-dehydrogenase: zwf (DP17_148). Alternatively: beta-D-Glucose 6-phosphate + NAD+ <=> D-Glucono-1,5-lactone 6-phosphate + NADH + H+ (R10907, EC 1.1.1.363). Catalysed by glucose-6-phosphate 1-dehydrogenase: zwf.
Step 2: D-Glucono-1,5-lactone 6-phosphate => 6-Phospho-D-gluconate. D-Glucono-1,5-lactone 6-phosphate + H2O <=> 6-Phospho-D-gluconate (R02035, EC 3.1.1.31). Catalysed by 6-phosphogluconolactonase: DP17_550.
Step 3: 6-Phospho-D-gluconate => D-Ribulose 5-phosphate. 6-Phospho-D-gluconate + NADP+ <=> D-Ribulose 5-phosphate + CO2 + NADPH + H+ (R01528, EC 1.1.1.44). Catalysed by 6-phosphogluconate dehydrogenase: gnd (DP17_151). Alternatively: 6-Phospho-D-gluconate + NAD+ <=> D-Ribulose 5-phosphate + CO2 + NADH + H+ (R10221, EC 1.1.1.343). Catalysed by 6-phosphogluconate dehydrogenase: gnd.
Step 4: D-Ribulose 5-phosphate <=> D-Xylulose 5-phosphate (R01529, EC 5.1.3.1). Catalysed by ribulose-phosphate 3-epimerase: rpe (DP17_2228).
Step 5: From the product of step 3: D-Ribulose 5-phosphate <=> D-Ribose 5-phosphate. D-Ribose 5-phosphate <=> D-Ribulose 5-phosphate (R01056, EC 5.3.1.6). Catalysed by ribose 5-phosphate isomerase A: rpiA (DP17_864).
Step 6: D-Ribose 5-phosphate + D-Xylulose 5-phosphate <=> Sedoheptulose 7-phosphate + D-Glyceraldehyde 3-phosphate. Sedoheptulose 7-phosphate + D-Glyceraldehyde 3-phosphate <=> D-Ribose 5-phosphate + D-Xylulose 5-phosphate (R01641, EC 2.2.1.1). Catalysed by transketolase: tkt (DP17_2349).
Step 7: Sedoheptulose 7-phosphate + D-Glyceraldehyde 3-phosphate <=> D-Erythrose 4-phosphate + D-Fructose 6-phosphate (R08575, EC 2.2.1.2). Catalysed by transaldolase: DP17_401.
Step 8: D-Erythrose 4-phosphate + D-Xylulose 5-phosphate <=> D-Fructose 6-phosphate + D-Glyceraldehyde 3-phosphate. D-Fructose 6-phosphate + D-Glyceraldehyde 3-phosphate <=> D-Erythrose 4-phosphate + D-Xylulose 5-phosphate (R01067, EC 2.2.1.1). Catalysed by transketolase: tkt.
Step 9: D-Fructose 6-phosphate <=> alpha-D-Glucose 6-phosphate. alpha-D-Glucose 6-phosphate <=> D-Fructose 6-phosphate (R13199, EC 5.3.1.9). Catalysed by glucose-6-phosphate isomerase: pgi (DP17_1952).
Step 10: alpha-D-Glucose 6-phosphate <=> beta-D-Glucose 6-phosphate (R02739, EC 5.3.1.9). Catalysed by glucose-6-phosphate isomerase: pgi.

[Glycolysis (Embden-Meyerhof pathway), glucose => pyruvate (module M00001, complete in this genome)]
Step 1: alpha-D-Glucose => alpha-D-Glucose 6-phosphate. ATP + alpha-D-Glucose <=> ADP + alpha-D-Glucose 6-phosphate (R01786, EC 2.7.1.2). Catalysed by glucokinase: DP17_191.
Step 2: alpha-D-Glucose 6-phosphate <=> D-Fructose 6-phosphate. Reaction R13199 (pgi), as in step 9 of module M00004.
Step 3: D-Fructose 6-phosphate => D-Fructose 1,6-bisphosphate. ATP + D-Fructose 6-phosphate <=> ADP + D-Fructose 1,6-bisphosphate (R00756, EC 2.7.1.11). Catalysed by 6-phosphofructokinase 1: pfkA (DP17_328).
Step 4: D-Fructose 1,6-bisphosphate <=> Glycerone phosphate + D-Glyceraldehyde 3-phosphate (R01068, EC 4.1.2.13). Catalysed by fructose-bisphosphate aldolase, class I: fda (DP17_1093); fructose-bisphosphate aldolase, class II: fba (DP17_668).
Step 5: Glycerone phosphate <=> D-Glyceraldehyde 3-phosphate. D-Glyceraldehyde 3-phosphate <=> Glycerone phosphate (R01015, EC 5.3.1.1). Catalysed by triosephosphate isomerase (TIM): tpiA (DP17_1856).
Step 6: D-Glyceraldehyde 3-phosphate <=> 3-Phospho-D-glyceroyl phosphate. D-Glyceraldehyde 3-phosphate + Orthophosphate + NAD+ <=> 3-Phospho-D-glyceroyl phosphate + NADH + H+ (R01061, EC 1.2.1.12, 1.2.1.59). Catalysed by glyceraldehyde 3-phosphate dehydrogenase (phosphorylating): gap (DP17_1854); glyceraldehyde-3-phosphate dehydrogenase (NAD(P)+) (phosphorylating): gap (DP17_317). Alternatively: D-Glyceraldehyde 3-phosphate + Orthophosphate + NADP+ <=> 3-Phospho-D-glyceroyl phosphate + NADPH + H+ (R01063, EC 1.2.1.59). Catalysed by glyceraldehyde-3-phosphate dehydrogenase (NAD(P)+) (phosphorylating): gap.
Step 7: 3-Phospho-D-glyceroyl phosphate <=> 3-Phospho-D-glycerate. ATP + 3-Phospho-D-glycerate <=> ADP + 3-Phospho-D-glyceroyl phosphate (R01512, EC 2.7.2.3). Catalysed by phosphoglycerate kinase: pgk (DP17_1855).
Step 8: 3-Phospho-D-glycerate <=> 2-Phospho-D-glycerate. 2-Phospho-D-glycerate <=> 3-Phospho-D-glycerate (R01518, EC 5.4.2.11, 5.4.2.12). Catalysed by 2,3-bisphosphoglycerate-dependent phosphoglycerate mutase: DP17_1453, gpmA (DP17_941); 2,3-bisphosphoglycerate-independent phosphoglycerate mutase: gpmI (DP17_1857).
Step 9: 2-Phospho-D-glycerate <=> Phosphoenolpyruvate. 2-Phospho-D-glycerate <=> Phosphoenolpyruvate + H2O (R00658, EC 4.2.1.11). Catalysed by enolase 1/2/3: eno (DP17_1858).
Step 10: Phosphoenolpyruvate => Pyruvate. ATP + Pyruvate <=> ADP + Phosphoenolpyruvate (R00200, EC 2.7.1.40). Catalysed by pyruvate kinase: pyk (DP17_327).

[Citrate cycle (TCA cycle, Krebs cycle) (module M00009, complete in this genome)]
Step 1: Acetyl-CoA + Oxaloacetate <=> Citrate. Citrate + CoA <=> Acetyl-CoA + H2O + Oxaloacetate (R00351, EC 2.3.3.1, 2.3.3.5). Catalysed by citrate synthase: citZ (DP17_325).
Step 2: Citrate => Isocitrate. Citrate <=> cis-Aconitate + H2O (R01325, EC 4.2.1.3). Catalysed by aconitate hydratase: acnA (DP17_2356). Then: Isocitrate <=> cis-Aconitate + H2O (R01900, EC 4.2.1.3). Catalysed by aconitate hydratase: acnA. Alternatively: Citrate <=> Isocitrate (R01324, EC 4.2.1.3). Catalysed by aconitate hydratase: acnA.
Step 3: Isocitrate => 2-Oxoglutarate. Isocitrate + NADP+ <=> Oxalosuccinate + NADPH + H+ (R01899, EC 1.1.1.42). Catalysed by isocitrate dehydrogenase: icd (DP17_324). Then: Oxalosuccinate <=> 2-Oxoglutarate + CO2 (R00268, EC 1.1.1.42). Catalysed by isocitrate dehydrogenase: icd. Alternatively: Isocitrate + NADP+ <=> 2-Oxoglutarate + CO2 + NADPH + H+ (R00267, EC 1.1.1.42). Catalysed by isocitrate dehydrogenase: icd.
Step 4: 2-Oxoglutarate + Enzyme N6-(lipoyl)lysine => [Dihydrolipoyllysine-residue succinyltransferase] S-succinyldihydrolipoyllysine. 2-Oxoglutarate + Thiamin diphosphate <=> 3-Carboxy-1-hydroxypropyl-ThPP + CO2 (R00621, EC 1.2.4.2). Catalysed by 2-oxoglutarate dehydrogenase E1 component: sucA (DP17_66). Then: 3-Carboxy-1-hydroxypropyl-ThPP + Enzyme N6-(lipoyl)lysine <=> [Dihydrolipoyllysine-residue succinyltransferase] S-succinyldihydrolipoyllysine + Thiamin diphosphate (R03316, EC 1.2.4.2). Catalysed by 2-oxoglutarate dehydrogenase E1 component: sucA. Alternatively: 2-Oxoglutarate + Enzyme N6-(lipoyl)lysine <=> [Dihydrolipoyllysine-residue succinyltransferase] S-succinyldihydrolipoyllysine + CO2 (R01700, EC 1.2.4.2). Catalysed by 2-oxoglutarate dehydrogenase E1 component: sucA.
Step 5: [Dihydrolipoyllysine-residue succinyltransferase] S-succinyldihydrolipoyllysine => Succinyl-CoA + Enzyme N6-(dihydrolipoyl)lysine. Succinyl-CoA + Enzyme N6-(dihydrolipoyl)lysine <=> CoA + [Dihydrolipoyllysine-residue succinyltransferase] S-succinyldihydrolipoyllysine (R02570, EC 2.3.1.61). Catalysed by 2-oxoglutarate dehydrogenase E2 component (dihydrolipoamide succinyltransferase): sucB (DP17_65).
Step 6: Enzyme N6-(dihydrolipoyl)lysine => Enzyme N6-(lipoyl)lysine. Enzyme N6-(dihydrolipoyl)lysine + NAD+ <=> Enzyme N6-(lipoyl)lysine + NADH + H+ (R07618, EC 1.8.1.4). Catalysed by dihydrolipoyl dehydrogenase: lpdA (DP17_1217), lpdA (DP17_158), lpdA (DP17_2127).
- Alternative to steps 4-5: 2-Oxoglutarate <=> Succinyl-CoA. 2 Reduced ferredoxin + Succinyl-CoA + CO2 + 2 H+ <=> 2 Oxidized ferredoxin + 2-Oxoglutarate + CoA (R01197, EC 1.2.7.11, 1.2.7.3). Catalysed by 2-oxoglutarate/2-oxoacid ferredoxin oxidoreductase subunit alpha: DP17_2295; 2-oxoglutarate/2-oxoacid ferredoxin oxidoreductase subunit beta: DP17_2296.
Step 7: Succinyl-CoA <=> Succinate. ATP + Succinate + CoA <=> ADP + Orthophosphate + Succinyl-CoA (R00405, EC 6.2.1.5). Catalysed by succinyl-CoA synthetase alpha subunit: sucD (DP17_2254); succinyl-CoA synthetase beta subunit: sucC (DP17_2253).
Step 8: Succinate <=> Fumarate. Quinone + Succinate <=> Hydroquinone + Fumarate (R02164, EC 1.3.5.1). Catalysed by succinate dehydrogenase flavoprotein subunit: sdhA (DP17_2173); succinate dehydrogenase iron-sulfur subunit: DP17_2174; succinate dehydrogenase cytochrome b subunit: sdhC (DP17_2172).
Step 9: Fumarate <=> (S)-Malate. (S)-Malate <=> Fumarate + H2O (R01082, EC 4.2.1.2). Catalysed by fumarate hydratase, class II: fumC (DP17_448).
Step 10: (S)-Malate => Oxaloacetate. (S)-Malate + NAD+ <=> Oxaloacetate + NADH + H+ (R00342, EC 1.1.1.37). Catalysed by malate dehydrogenase: mdh (DP17_1762). Alternatively: (S)-Malate + Quinone <=> Oxaloacetate + Hydroquinone (R00361, EC 1.1.5.4). Catalysed by malate dehydrogenase (quinone): mqo (DP17_1095), mqo (DP17_1205), mqo (DP17_1300), mqo (DP17_891).

[Formaldehyde assimilation, ribulose monophosphate pathway (module M00345, complete in this genome)]
Step 1: D-Ribulose 5-phosphate + Formaldehyde <=> D-arabino-Hex-3-ulose 6-phosphate (R05338, EC 4.1.2.43). Catalysed by 3-hexulose-6-phosphate synthase: hxlA (DP17_1647).
Step 2: D-arabino-Hex-3-ulose 6-phosphate <=> D-Fructose 6-phosphate (R05339, EC 5.3.1.27). Catalysed by 6-phospho-3-hexuloisomerase: hxlB (DP17_1648).
Step 3: D-Fructose 6-phosphate => D-Fructose 1,6-bisphosphate. Reaction R00756 (pfkA), as in step 3 of module M00001.
Step 4: D-Fructose 1,6-bisphosphate <=> D-Glyceraldehyde 3-phosphate. Reaction R01068 (fda, fba), as in step 4 of module M00001.

[Glycine cleavage system (module M00621, complete in this genome)]
Step 1: Glycine + Lipoylprotein <=> [Protein]-S8-aminomethyldihydrolipoyllysine + CO2 (R03425, EC 1.4.4.2). Catalysed by glycine cleavage system P protein (glycine dehydrogenase) subunit 1: DP17_179; glycine cleavage system P protein (glycine dehydrogenase) subunit 2: DP17_178.
Step 2: [Protein]-S8-aminomethyldihydrolipoyllysine + Tetrahydrofolate <=> Dihydrolipoylprotein + 5,10-Methylenetetrahydrofolate + Ammonia (R04125, EC 2.1.2.10). Catalysed by glycine cleavage system T protein (aminomethyltransferase): gcvT (DP17_180).
Step 3: Dihydrolipoylprotein => Lipoylprotein. Dihydrolipoylprotein + NAD+ <=> Lipoylprotein + NADH + H+ (R03815, EC 1.8.1.4). Catalysed by dihydrolipoyl dehydrogenase: lpdA.
Step 4: From the substrate of step 2: Glycine + Tetrahydrofolate => Ammonia + 5,10-Methylenetetrahydrofolate. Glycine + Tetrahydrofolate + NAD+ <=> 5,10-Methylenetetrahydrofolate + Ammonia + CO2 + NADH + H+ (R01221, EC 1.4.1.27). Catalysed by glycine cleavage system P protein (glycine dehydrogenase) subunit 1: DP17_179; glycine cleavage system P protein (glycine dehydrogenase) subunit 2: DP17_178; dihydrolipoyl dehydrogenase: lpdA; glycine cleavage system T protein (aminomethyltransferase): gcvT; glycine cleavage system H protein: gcvH (DP17_1892).

[Cysteine biosynthesis, serine => cysteine (module M00021, complete in this genome)]
Step 1: L-Serine => O-Acetyl-L-serine. L-Serine + Acetyl-CoA <=> O-Acetyl-L-serine + CoA (R00586, EC 2.3.1.30). Catalysed by serine O-acetyltransferase: cysE (DP17_1603).
Step 2: O-Acetyl-L-serine + Hydrogen sulfide => L-Cysteine. O-Acetyl-L-serine + Hydrogen sulfide <=> L-Cysteine + Acetate (R00897, EC 2.5.1.47). Catalysed by cysteine synthase: cysK (DP17_1571).

[Phosphate acetyltransferase-acetate kinase pathway, acetyl-CoA => acetate (module M00579, complete in this genome)]
Step 1: Acetyl-CoA <=> Acetyl phosphate. Acetyl-CoA + Orthophosphate <=> CoA + Acetyl phosphate (R00230, EC 2.3.1.8). Catalysed by phosphate acetyltransferase: pta (DP17_1666).
Step 2: Acetyl phosphate <=> Acetate. ATP + Acetate <=> ADP + Acetyl phosphate (R00315, EC 2.7.2.1). Catalysed by acetate kinase: ackA (DP17_341).

[Reductive citrate cycle (Arnon-Buchanan cycle) (module M00173, partly present)]
Step 1: Acetyl-CoA <=> Pyruvate. 2 Reduced ferredoxin + Acetyl-CoA + CO2 + 2 H+ <=> 2 Oxidized ferredoxin + Pyruvate + CoA (R01196, EC 1.2.7.11). Catalysed by 2-oxoglutarate/2-oxoacid ferredoxin oxidoreductase subunit alpha: DP17_2295; 2-oxoglutarate/2-oxoacid ferredoxin oxidoreductase subunit beta: DP17_2296.
Step 2: Pyruvate => Phosphoenolpyruvate. ATP + Pyruvate + Orthophosphate <=> AMP + Phosphoenolpyruvate + Diphosphate (R00206, EC 2.7.9.1). Catalysed by pyruvate, orthophosphate dikinase: ppdK (DP17_1097).
Step 3: Phosphoenolpyruvate => Oxaloacetate. Reaction R00345. No gene is listed for this step.
- Alternative to steps 2-3: Pyruvate => Oxaloacetate. ATP + Pyruvate + HCO3- <=> ADP + Orthophosphate + Oxaloacetate (R00344, EC 6.4.1.1). Catalysed by pyruvate carboxylase: pyc (DP17_2147).
Step 4: Oxaloacetate <=> (S)-Malate. Reaction R00342 (mdh), as in step 10 of module M00009.
Step 5: (S)-Malate <=> Fumarate. Reaction R01082 (fumC), as in step 9 of module M00009.
Step 6: Fumarate <=> Succinate. Reaction R02164 (sdhA, DP17_2174, sdhC), as in step 8 of module M00009.
Step 7: Succinate <=> Succinyl-CoA. Reaction R00405 (sucD, sucC), as in step 7 of module M00009.
Step 8: Succinyl-CoA <=> 2-Oxoglutarate. Reaction R01197 (DP17_2295, DP17_2296), as in the alternative to steps 4-5 of module M00009.
Step 9: 2-Oxoglutarate <=> Isocitrate. Reaction R00267 (icd), as in step 3 of module M00009.
Step 10: Isocitrate => cis-Aconitate. Reaction R01900 (acnA), as in step 2 of module M00009.
Step 11: cis-Aconitate => Citrate. Reaction R01325 (acnA), as in step 2 of module M00009.
Step 12: Citrate => (3S)-Citryl-CoA. Reaction R01322. No gene is listed for this step.
Step 13: (3S)-Citryl-CoA => Oxaloacetate + Acetyl-CoA. Reaction R00354. No gene is listed for this step.

[Further reactions]
- Acetyl-CoA => Malonyl-CoA. ATP + Acetyl-CoA + HCO3- <=> ADP + Orthophosphate + Malonyl-CoA (R00742, EC 6.4.1.2). Catalysed by acetyl-CoA carboxylase, biotin carboxylase subunit: accC (DP17_166), DP17_245; acetyl-CoA carboxylase carboxyl transferase subunit alpha: accA (DP17_329); acetyl-CoA carboxylase carboxyl transferase subunit beta: accD (DP17_330); acetyl-CoA carboxylase biotin carboxyl carrier protein: accB (DP17_167), DP17_246.
- Acetoacetyl-CoA <=> Acetyl-CoA. 2 Acetyl-CoA <=> CoA + Acetoacetyl-CoA (R00238, EC 2.3.1.9). Catalysed by acetyl-CoA C-acetyltransferase: DP17_1435, DP17_1651.
- D-Erythrose 4-phosphate + Glycerone phosphate => Sedoheptulose 1,7-bisphosphate. Sedoheptulose 1,7-bisphosphate <=> Glycerone phosphate + D-Erythrose 4-phosphate (R01829, EC 4.1.2.13). Catalysed by fructose-bisphosphate aldolase, class I: fda; fructose-bisphosphate aldolase, class II: fba.
- Hydrogen peroxide => Oxygen. 2 Hydrogen peroxide <=> Oxygen + 2 H2O (R00009, EC 1.11.1.6). Catalysed by catalase: DP17_2340.
- Glycine => L-Serine. 5,10-Methylenetetrahydrofolate + Glycine + H2O <=> Tetrahydrofolate + L-Serine (R00945, EC 2.1.2.1). Catalysed by glycine hydroxymethyltransferase: glyA (DP17_655).
- (S)-Malate <=> Pyruvate. (S)-Malate + NAD+ <=> Pyruvate + CO2 + NADH + H+ (R00214, EC 1.1.1.38). Catalysed by malate dehydrogenase (oxaloacetate-decarboxylating): DP17_331.
- Acetate => Acetyl-CoA. ATP + Acetate + CoA <=> AMP + Diphosphate + Acetyl-CoA (R00235, EC 6.2.1.1). Catalysed by acetyl-CoA synthetase: DP17_1098.
- Formate + Tetrahydrofolate => 10-Formyltetrahydrofolate. Tetrahydrofolate + Formate + ATP <=> ADP + Orthophosphate + 10-Formyltetrahydrofolate (R00943, EC 6.3.4.3). Catalysed by formate--tetrahydrofolate ligase: fhs (DP17_360).
- 10-Formyltetrahydrofolate => 5,10-Methenyltetrahydrofolate. 5,10-Methenyltetrahydrofolate + H2O <=> 10-Formyltetrahydrofolate + H+ (R01655, EC 3.5.4.9). Catalysed by methylenetetrahydrofolate dehydrogenase (NADP+) / methenyltetrahydrofolate cyclohydrolase: folD (DP17_2094).
- 5,10-Methenyltetrahydrofolate => 5,10-Methylenetetrahydrofolate. 5,10-Methylenetetrahydrofolate + NADP+ <=> 5,10-Methenyltetrahydrofolate + NADPH (R01220, EC 1.5.1.5). Catalysed by methylenetetrahydrofolate dehydrogenase (NADP+) / methenyltetrahydrofolate cyclohydrolase: folD.
- Oxaloacetate => Phosphoenolpyruvate. ATP + Oxaloacetate <=> ADP + Phosphoenolpyruvate + CO2 (R00341, EC 4.1.1.49). Catalysed by phosphoenolpyruvate carboxykinase (ATP): pckA (DP17_410).
- 3-Phospho-D-glycerate => 3-Phosphonooxypyruvate. 3-Phospho-D-glycerate + NAD+ <=> 3-Phosphonooxypyruvate + NADH + H+ (R01513, EC 1.1.1.95). Catalysed by D-3-phosphoglycerate dehydrogenase / 2-oxoglutarate reductase: serA (DP17_353).
- D-Ribose 5-phosphate <=> 5-Phospho-alpha-D-ribose 1-diphosphate. ATP + D-Ribose 5-phosphate <=> AMP + 5-Phospho-alpha-D-ribose 1-diphosphate (R01049, EC 2.7.6.1). Catalysed by ribose-phosphate pyrophosphokinase: prs (DP17_1558).
- (Z)-But-2-ene-1,2,3-tricarboxylate <=> (2S,3R)-3-Hydroxybutane-1,2,3-tricarboxylate. (2S,3R)-3-Hydroxybutane-1,2,3-tricarboxylate <=> (Z)-But-2-ene-1,2,3-tricarboxylate + H2O (R04425, EC 4.2.1.99). Catalysed by aconitate hydratase A / 2-methylisocitrate dehydratase: acnA.
- Pyruvate => Acetyl-CoA. Pyruvate + CoA + NAD+ <=> Acetyl-CoA + CO2 + NADH + H+ (R00209, EC 1.2.1.104). Catalysed by pyruvate dehydrogenase E1 component subunit alpha: pdhA (DP17_2124); pyruvate dehydrogenase E1 component subunit beta: pdhB (DP17_2125); dihydrolipoyl dehydrogenase: lpdA; pyruvate dehydrogenase E2 component (dihydrolipoyllysine-residue acetyltransferase): DP17_1214, pdhC (DP17_2126).
- 2-Oxoglutarate => Succinyl-CoA. 2-Oxoglutarate + CoA + NAD+ <=> Succinyl-CoA + CO2 + NADH + H+ (R08549, EC 1.2.1.105). Catalysed by 2-oxoglutarate dehydrogenase E1 component: sucA; dihydrolipoyl dehydrogenase: lpdA; 2-oxoglutarate dehydrogenase E2 component (dihydrolipoamide succinyltransferase): sucB.
- alpha-D-Glucose 6-phosphate <=> beta-D-Fructose 6-phosphate (R02740, EC 5.3.1.9). Catalysed by glucose-6-phosphate isomerase: pgi.
- L-Serine => Ammonia + Pyruvate. L-Serine <=> Pyruvate + Ammonia (R00220, EC 4.3.1.17, 4.3.1.19). Catalysed by L-serine dehydratase: sdaAB (DP17_1021), sdaAA (DP17_1022); threonine dehydratase: ilvA (DP17_604).
- Ammonia => Carbamoyl phosphate. ATP + Ammonia + HCO3- <=> ADP + Carbamoyl phosphate + H2O (R00150, EC 2.7.2.2). Catalysed by carbamate kinase: arcC (DP17_1240), arcC (DP17_1355).
- D-Gluconic acid => 6-Phospho-D-gluconate. ATP + D-Gluconic acid <=> ADP + 6-Phospho-D-gluconate (R01737, EC 2.7.1.12). Catalysed by gluconokinase: gntK (DP17_988).
- Links beta-D-Glucose and D-Glucono-1,5-lactone. beta-D-Glucose + NAD+ <=> D-Glucono-1,5-lactone + NADH + H+ (R01520, EC 1.1.1.47). Catalysed by glucose 1-dehydrogenase: DP17_781.
- Links beta-D-Glucose and D-Glucono-1,5-lactone. beta-D-Glucose + NADP+ <=> D-Glucono-1,5-lactone + NADPH + H+ (R01521, EC 1.1.1.47). Catalysed by glucose 1-dehydrogenase: DP17_781.

[Modules complete in this genome]
- Cysteine biosynthesis, serine => cysteine (M00021)
- Formaldehyde assimilation, ribulose monophosphate pathway (M00345)
- Citrate cycle, first carbon oxidation, oxaloacetate => 2-oxoglutarate (M00010)
- Citrate cycle, second carbon oxidation, 2-oxoglutarate => oxaloacetate (M00011)
- Glycolysis, core module involving three-carbon compounds (M00002)
- Pentose phosphate pathway (Pentose phosphate cycle) (M00004)
- PRPP biosynthesis, ribose-5P => PRPP (M00005)
- Pentose phosphate pathway, oxidative phase, glucose-6P => ribulose-5P (M00006)
- Glycolysis (Embden-Meyerhof pathway), glucose => pyruvate (M00001)
- Pentose phosphate pathway, non-oxidative phase, fructose-6P => ribose-5P (M00007)
- Citrate cycle (TCA cycle, Krebs cycle) (M00009)
- Glycine cleavage system (M00621)
- Phosphate acetyltransferase-acetate kinase pathway, acetyl-CoA => acetate (M00579)
- Pentose phosphate pathway, archaea, fructose-6P => ribose-5P (M00580)
- Pyruvate oxidation, pyruvate => acetyl-CoA (M00307)
